Terpenoid backbone biosynthesis in Prevotella denticola
Subsystem of 28129.60 (emmamglass/PATHGENN), a genome-scale metabolic model of Prevotella denticola. It holds 11 reactions and 9 genes.
The model file names no subsystems; reactions are grouped by the subsystem or pathway that their identifiers have in BiGG, VMH, KEGG or MetaCyc, so a group may be only a fragment of its pathway.
Identifiers like pdn:HMPREF9137_2478 are KEGG genes, often of other species, which seem to stand in for this genome's matching genes.

- 4--cytidine5-diphospho-2-C-methyl-D-erythritol + ATP <=> 2-phospho-4--cytidine5-diphospho-2-C-methyl-D-erythritol + ADP + H+ in the cytosol. Cdp-Me Kinase (EC 2.7.1.148), encoded by pdn:HMPREF9137_2478.
- 2-C-methyl-D-erythritol2-4-cyclodiphosphate + CMP => 2-phospho-4--cytidine5-diphospho-2-C-methyl-D-erythritol in the cytosol. 2-C-methyl-D-erythritol 2,4-cyclodiphosphate synthase (EC 4.6.1.12), encoded by pdn:HMPREF9137_0681.
- 2 H+ + 2-C-methyl-D-erythritol2-4-cyclodiphosphate + 2 Reducedferredoxin <=> H2O + 1-Hydroxy-2-methyl-2-butenyl 4-diphosphate + 2 Oxidizedferredoxin in the cytosol. (E)-4-hydroxy-3-methylbut-2-en-1-yl-diphosphate:oxidized ferredoxin (EC 1.17.7.1), encoded by pdn:HMPREF9137_0511.
- 1-Hydroxy-2-methyl-2-butenyl 4-diphosphate + NADH + H+ => H2O + NAD + DMAPP in the cytosol. (E)-4-hydroxy-3-methylbut-2-en-1-yl diphosphate reductase (EC 1.17.1.2), encoded by pdn:HMPREF9137_1338 or piv:NCTC13079_00754.
- DMAPP + Isopentenyldiphosphate => PPi + H+ + Geranyldiphosphate in the cytosol. (2E,6E)-farnesyl diphosphate synthetase (EC 2.5.1.1), encoded by pdn:HMPREF9137_2101.
- Geranyldiphosphate + Isopentenyldiphosphate => Farnesyldiphosphate + PPi + H+ in the cytosol. (2E,6E)-farnesyl diphosphate synthase (EC 2.5.1.10), encoded by pdn:HMPREF9137_2101.
- Isopentenyldiphosphate + Farnesyldiphosphate => Geranylgeranyl diphosphate + PPi + H+ in the cytosol. Trans,Trans-Farnesyl-Diphosphate:Isopentenyl-Diphosphate Farnesyltranstransferase (EC 2.5.1.29), encoded by pdn:HMPREF9137_2101.
- 5 Isopentenyldiphosphate + Farnesyldiphosphate => 5 PPi + 5 H+ + Farnesylfarnesylgeraniol in the cytosol. (2E,6E)-Farnesyl-Diphosphate:Isopentenyl-Diphosphate Farnesyltranstransferase (Adding 5 Isopentenyl Units) (EC 2.5.1.90), encoded by pdn:HMPREF9137_0579.
- NADPH + H+ + 1-Hydroxy-2-methyl-2-butenyl 4-diphosphate => H2O + NADP + Isopentenyldiphosphate in the cytosol. (E)-4-hydroxy-3-methylbut-2-en-1-yl diphosphate reductase (EC 1.17.1.2), encoded by pdn:HMPREF9137_1338 or piv:NCTC13079_00754.
- 7 Isopentenyldiphosphate + trans,trans,cis-Geranylgeranyl diphosphate => Bactoprenyl diphosphate + 7 PPi + 7 H+ in the cytosol. Di-Trans,Poly-Cis-Decaprenyl-Diphosphate:Isopentenyl-Diphosphate (EC 2.5.1.31), encoded by pdn:HMPREF9137_0559.
- 2-C-methyl-D-erythritol4-phosphate + NADP <=> NADPH + H+ + 1-deoxy-D-xylulose5-phosphate in the cytosol. 1-Deoxy-D-xylulose-5-phosphate isomeroreductase (EC 1.1.1.267), encoded by pdn:HMPREF9137_0835.